One subsystem of Path2Models BMID000000140427, a genome-scale metabolic model of Escherichia coli (strain K12 / W3110 / ATCC 27325 / DSM 5911): 107 reactions and 90 genes.
The model assigns no subsystems; reactions are grouped by the KEGG pathway of their KEGG reaction, so a group may be only a fragment of its pathway. Arrows are two-way because the pipeline did not curate directions.

1. ATP:pyruvate 2-O-phosphotransferase, EC 2.7.1.40
   pyruvate + ATP ⇌ H(+) + ADP + phosphoenolpyruvate  (intracellular)
   Genes: Y75_p1651 or Y75_p1830 or Y75_p2471 or Y75_p1677

2. GTP:pyruvate 2-O-phosphotransferase, EC 2.7.1.40
   H(+) + pyruvate + GTP ⇌ H(+) + GDP(2-) + phosphoenolpyruvate  (intracellular)
   Genes: Y75_p1651 or Y75_p1830 or Y75_p2471

3. 2'-Deoxyguanosine 5'-diphosphate:oxidized-thioredoxin 2'-oxidoreductase, EC 1.17.4.1
   thioredoxin + GDP(2-) ⇌ thioredoxin disulfide + H2O + dGDP  (intracellular)
   Genes: Y75_p2196 or Y75_p2197 or Y75_p2618 or Y75_p2619

4. ATP:dGMP phosphotransferase, EC 2.7.4.12, 2.7.4.8
   dGDP + ADP ⇌ ATP + dGMP(2-)  (intracellular)
   Genes: Y75_p3526

5. 2'-Deoxyguanosine 5'-monophosphate phosphohydrolase, EC 3.1.3.2, 3.1.3.31, 3.1.3.5, 3.1.3.6, 3.6.1.11
   H2O + dGMP(2-) ⇌ 2'-deoxyguanosine + phosphate  (intracellular)
   Genes: Y75_p0467 or Y75_p2257 or Y75_p2682 or Y75_p4257

6. Deoxyguanosine:orthophosphate ribosyltransferase, EC 2.4.2.1, 2.4.2.4
   guanine + 2-deoxy-alpha-D-ribose 1-phosphate(2-) ⇌ 2'-deoxyguanosine + phosphate  (intracellular)
   Genes: Y75_p4268

7. dGTP triphosphohydrolase, EC 3.1.5.1
   H2O + dGTP(3-) ⇌ H(+) + triphosphate(4-) + 2'-deoxyguanosine  (intracellular)
   Genes: Y75_p0157

8. ATP:deoxyguanosine 5'-phosphotransferase, EC 2.7.1.113, 2.7.1.74
   H(+) + dGMP(2-) + ADP ⇌ ATP + 2'-deoxyguanosine  (intracellular)
   Genes: Y75_p0467 or Y75_p2257 or Y75_p2682 or Y75_p4257

9. 2'-Deoxyguanosine 5'-triphosphate diphosphohydrolase, EC 3.5.4.25, 3.6.1.-, 3.6.1.19, 3.6.1.23, 3.6.1.55, 3.6.1.56
   H2O + dGTP(3-) ⇌ H(+) + diphosphate(3-) + dGMP(2-)  (intracellular)
   Genes: Y75_p2884

10. 5-phosphoribosylamine:diphosphate phospho-alpha-D-ribosyltransferase (glutamate-amidating), EC 2.4.2.14
   H2O + L-glutamine zwitterion + 5-phosphoribosyl diphosphate ⇌ diphosphate(3-) + 5-phosphonato-D-ribosylaminium(1-) + L-glutamate  (intracellular)
   Genes: Y75_p2278

11. Xanthosine-5'-phosphate:L-glutamine amido-ligase (AMP-forming), EC 6.3.4.1, 6.3.5.2
   H2O + 5'-xanthylate(2-) + ATP + L-glutamine zwitterion ⇌ 2 H(+) + diphosphate(3-) + GMP(3-) + AMP + L-glutamate  (intracellular)
   Genes: Y75_p2460

12. 5'-Phosphoribosylformylglycinamide:L-glutamine amido-ligase (ADP-forming), EC 6.3.5.3
   H2O + ATP + L-glutamine zwitterion + N(2)-formyl-N(1)-(5-phospho-D-ribosyl)glycinamide(2-) ⇌ H(+) + 2-(Formamido)-N1-(5-prime-phosphoribosyl)acetamidine + ADP + L-glutamate + phosphate  (intracellular)
   Genes: Y75_p2510

13. 2-(Formamido)-N1-(5-phosphoribosyl)acetamidine cyclo-ligase (ADP-forming), EC 6.3.3.1
   H(+) + ATP + 2-(Formamido)-N1-(5-prime-phosphoribosyl)acetamidine ⇌ H(+) + 5-amino-1-(5-phosphonato-D-ribosyl)imidazol-3-ium + ADP + phosphate  (intracellular)
   Genes: Y75_p2452

14. 5-amino-1-(5-phospho-D-ribosyl)imidazole:carbon-dioxide ligase (ADP-forming), EC 6.3.4.18
   2 H(+) + 5-carboxylatoamino-1-(5-O-phosphonato-D-ribosyl)imidazole(3-) + ADP + phosphate ⇌ ATP + 5-amino-1-(5-phosphonato-D-ribosyl)imidazol-3-ium + bicarbonate  (intracellular)
   Genes: Y75_p0508

15. inosine-5'-phosphate:NADP+ oxidoreductase (aminating), EC 1.6.6.8, 1.7.1.7
   2 H(+) + GMP(3-) + NADPH ⇌ IMP(2-) + NH4(+) + NADP(+)  (intracellular)
   Genes: Y75_p0102

16. IMP:L-aspartate ligase (GDP-forming), EC 6.3.4.4
   H(+) + IMP(2-) + L-aspartate(1-) + GTP ⇌ 2 H(+) + GDP(2-) + N(6)-(1,2-dicarboxylatoethyl)-AMP(4-) + phosphate  (intracellular)
   Genes: Y75_p4063

17. N6-(1,2-dicarboxyethyl)AMP AMP-lyase (fumarate-forming), EC 4.3.2.2
   AMP + fumarate(2-) ⇌ N(6)-(1,2-dicarboxylatoethyl)-AMP(4-)  (intracellular)
   Genes: Y75_p1101

18. ATP:GMP phosphotransferase, EC 2.7.4.8
   H(+) + GMP(3-) + ATP ⇌ GDP(2-) + ADP  (intracellular)
   Genes: Y75_p3526

19. guanosine-3',5'-bis(diphosphate) 3'-diphosphohydrolase, EC 3.1.7.2
   H(+) + guanosine 3',5'-bis(diphosphate) + H2O ⇌ diphosphate(3-) + GDP(2-)  (intracellular)
   Genes: Y75_p3524

20. polyribonucleotide:phosphate guanylyltransferase, EC 2.7.7.8
   A 3'-phosphopolynucleotide + phosphate ⇌ GDP(2-) + A 3'-phosphopolynucleotide  (intracellular)
   Genes: Y75_p3086

21. polyribonucleotide:phosphate adenylyltransferase, EC 2.7.7.8
   A 3'-phosphopolynucleotide + phosphate ⇌ A 3'-phosphopolynucleotide + ADP  (intracellular)
   Genes: Y75_p3086

22. ATP:polynucleotide adenylyltransferase, EC 2.7.7.19, 2.7.7.48, 2.7.7.6
   ATP + A 3'-phosphopolynucleotide ⇌ diphosphate(3-) + A 3'-phosphopolynucleotide  (intracellular)
   Genes: Y75_p3209 or Y75_p3210 or Y75_p3525 or Y75_p3881

23. GTP:RNA guanylyltransferase (DNA-directed), EC 2.7.7.48, 2.7.7.6
   A 3'-phosphopolynucleotide + GTP ⇌ diphosphate(3-) + A 3'-phosphopolynucleotide  (intracellular)
   Genes: Y75_p3209 or Y75_p3210 or Y75_p3525 or Y75_p3881

24. ATP diphosphate-lyase (cyclizing; 3',5'-cyclic-AMP-forming), EC 4.6.1.1
   ATP ⇌ diphosphate(3-) + 3',5'-cyclic AMP(1-)  (intracellular)
   Genes: Y75_p3372

25. Deoxyadenosine 5'-triphosphate:DNA deoxynucleotidyltransferase (DNA-directed), EC 2.7.7.7
   diphosphate(3-) + DNA ⇌ dATP + DNA  (intracellular)
   Genes: Y75_p0180 or Y75_p0206 or Y75_p0457 or Y75_p0630 or Y75_p1069 or Y75_p1818 or Y75_p3322 or Y75_p3472 or Y75_p4142 or Y75_p4255

26. 2'-Deoxyadenosine 5'-triphosphate:oxydized-thioredoxin 2'-oxidoreductase, EC 1.17.4.2
   thioredoxin + ATP ⇌ thioredoxin disulfide + H2O + dATP  (intracellular)
   Genes: Y75_p4123

27. ATP:dADP phosphotransferase, EC 2.7.4.6
   ATP + dADP ⇌ dATP + ADP  (intracellular)
   Genes: Y75_p2471 or Y75_p1651 or Y75_p1830

28. dATP:pyruvate 2-O-phosphotransferase, EC 2.7.1.40
   pyruvate + dATP ⇌ H(+) + dADP + phosphoenolpyruvate  (intracellular)
   Genes: Y75_p1651 or Y75_p1830 or Y75_p2471

29. 2'-Deoxyadenosine 5'-diphosphate:oxidized-thioredoxin 2'-oxidoreductase, EC 1.17.4.1
   thioredoxin + ADP ⇌ thioredoxin disulfide + H2O + dADP  (intracellular)
   Genes: Y75_p2196 or Y75_p2197 or Y75_p2618 or Y75_p2619

30. ATP:dAMP phosphotransferase, EC 2.7.4.11, 2.7.4.3
   dADP + ADP ⇌ ATP + dAMP  (intracellular)
   Genes: Y75_p0461

31. 2'-Deoxyadenosine 5'-monophosphate phosphohydrolase, EC 3.1.3.5
   H2O + dAMP ⇌ 2'-deoxyadenosine + phosphate  (intracellular)
   Genes: Y75_p0467 or Y75_p2257 or Y75_p2682 or Y75_p4257

32. Deoxyadenosine aminohydrolase, EC 3.5.4.17, 3.5.4.4
   H(+) + H2O + 2'-deoxyadenosine ⇌ NH4(+) + 2'-deoxyinosine  (intracellular)
   Genes: Y75_p1599

33. Deoxyinosine:orthophosphate ribosyltransferase, EC 2.4.2.1, 2.4.2.4
   hypoxanthine + 2-deoxy-alpha-D-ribose 1-phosphate(2-) ⇌ phosphate + 2'-deoxyinosine  (intracellular)
   Genes: Y75_p4268

34. Ureidoglycine aminohydrolase, EC 3.5.3.-, 3.5.3.9
   H2O + (S)-2-ureidoglycine ⇌ NH4(+) + (-)-ureidoglycolate  (intracellular)
   Genes: Y75_p0501

35. allantoate amidinohydrolase (decarboxylating), EC 3.5.3.9
   2 H(+) + H2O + allantoate ⇌ CO(2) + NH4(+) + (S)-2-ureidoglycine  (intracellular)
   Genes: Y75_p0502

36. (S)-ureidoglycolate amidohydrolase (decarboxylating), EC 3.5.3.19
   2 H(+) + H2O + (-)-ureidoglycolate ⇌ CO(2) + 2 NH4(+) + glyoxylate  (intracellular)
   Genes: Y75_p0491

37. ATP:carbamate phosphotransferase, EC 2.7.2.2
   2 H(+) + carbamoyl phosphate(2-) + ADP ⇌ CO(2) + NH4(+) + ATP  (intracellular)
   Genes: Y75_p0313 or Y75_p0507 or Y75_p2807

38. Adenosine aminohydrolase, EC 3.5.4.4
   H(+) + H2O + adenosine ⇌ NH4(+) + inosine  (intracellular)
   Genes: Y75_p1599

39. ATP:inosine 5'-phosphotransferase, EC 2.7.1.73
   H(+) + IMP(2-) + ADP ⇌ ATP + inosine  (intracellular)
   Genes: Y75_p0464

40. Inosine 5'-monophosphate phosphohydrolase, EC 3.1.3.1, 3.1.3.31, 3.1.3.5
   inosine + phosphate ⇌ IMP(2-) + H2O  (intracellular)
   Genes: Y75_p0467 or Y75_p2257 or Y75_p2682 or Y75_p4257

41. IMP:NAD+ oxidoreductase, EC 1.1.1.205
   H(+) + NADH(2-) + 5'-xanthylate(2-) ⇌ IMP(2-) + H2O + NAD(+)  (intracellular)
   Genes: Y75_p2461

42. IMP:diphosphate phospho-D-ribosyltransferase, EC 2.4.2.8
   hypoxanthine + 5-phosphoribosyl diphosphate ⇌ diphosphate(3-) + IMP(2-)  (intracellular)
   Genes: Y75_p0122

43. Inosine 5'-triphosphate pyrophosphohydrolase, EC 3.6.1.-, 3.6.1.19, 3.6.1.8
   H2O + ITP(3-) ⇌ H(+) + diphosphate(3-) + IMP(2-)  (intracellular)
   Genes: Y75_p2718 or Y75_p2884

44. IMP 1,2-hydrolase (decyclizing), EC 2.1.2.3, 3.5.4.10
   IMP(2-) + H2O ⇌ 5-formamido-1-(5-phospho-D-ribosyl)imidazole-4-carboxamide(2-)  (intracellular)
   Genes: Y75_p3190

45. 10-Formyltetrahydrofolate:5'-phosphoribosyl-5-amino-4-imidazolecarboxamide formyltransferase, EC 2.1.2.3
   10-formyltetrahydrofolate(2-) + 5-amino-1-(5-phospho-D-ribosyl)imidazole-4-carboxamide(2-) ⇌ 5-formamido-1-(5-phospho-D-ribosyl)imidazole-4-carboxamide(2-) + (6S)-5,6,7,8-tetrahydrofolate  (intracellular)
   Genes: Y75_p3190 or Y75_p1825 or Y75_p2453

46. 5-formaminoimidazole-4-carboxamide-1-beta-D-ribofuranosyl 5'-monophosphate synthetase, EC 6.3.4.-
   ATP + 5-amino-1-(5-phospho-D-ribosyl)imidazole-4-carboxamide(2-) + formate ⇌ 5-formamido-1-(5-phospho-D-ribosyl)imidazole-4-carboxamide(2-) + ADP + phosphate  (intracellular)
   Genes: Y75_p3190

47. 10-Formyltetrahydrofolate:5'-phosphoribosylglycinamide formyltransferase, EC 2.1.2.2
   H(+) + N(2)-formyl-N(1)-(5-phospho-D-ribosyl)glycinamide(2-) + (6S)-5,6,7,8-tetrahydrofolate ⇌ 10-formyltetrahydrofolate(2-) + N(1)-(5-phospho-D-ribosyl)glycinamide(1-)  (intracellular)
   Genes: Y75_p1825 or Y75_p2453 or Y75_p3190

48. 5-Phospho-D-ribosylamine:glycine ligase (ADP-forming), EC 6.3.4.13
   H(+) + N(1)-(5-phospho-D-ribosyl)glycinamide(1-) + ADP + phosphate ⇌ glycine + ATP + 5-phosphonato-D-ribosylaminium(1-)  (intracellular)
   Genes: Y75_p3191

49. 5'-Inosinate phosphoribohydrolase, EC 3.2.2.12
   hypoxanthine + D-ribose 5-phosphate ⇌ IMP(2-) + H2O  (intracellular)
   Genes: Y75_p0122

50. AMP:diphosphate phospho-D-ribosyltransferase, EC 2.4.2.7, 2.4.2.8
   adenine + 5-phosphoribosyl diphosphate ⇌ diphosphate(3-) + AMP  (intracellular)
   Genes: Y75_p0456

51. Xanthosine-5'-phosphate:ammonia ligase (AMP-forming), EC 6.3.4.1, 6.3.5.2
   2 H(+) + diphosphate(3-) + GMP(3-) + AMP ⇌ NH4(+) + 5'-xanthylate(2-) + ATP  (intracellular)
   Genes: Y75_p2460

52. Adenine aminohydrolase, EC 3.5.4.2
   H(+) + adenine + H2O ⇌ NH4(+) + hypoxanthine  (intracellular)
   Genes: Y75_p3509

53. inosine:phosphate alpha-D-ribosyltransferase, EC 2.4.2.1, 2.4.2.15, 2.4.2.44
   hypoxanthine + alpha-D-ribose 1-phosphate(2-) ⇌ inosine + phosphate  (intracellular)
   Genes: Y75_p4268

54. Inosine ribohydrolase, EC 3.2.2.1, 3.2.2.2, 3.2.2.8
   H2O + inosine ⇌ hypoxanthine + beta-D-ribose  (intracellular)
   Genes: Y75_p2124

55. Guanosine ribohydrolase, EC 3.2.2.1, 3.2.2.2, 3.2.2.8
   H2O + guanosine ⇌ guanine + beta-D-ribose  (intracellular)
   Genes: Y75_p2124

56. Adenosine ribohydrolase, EC 3.2.2.1, 3.2.2.7, 3.2.2.8
   H2O + adenosine ⇌ adenine + beta-D-ribose  (intracellular)
   Genes: Y75_p2124 or Y75_p4268

57. AMP phosphoribohydrolase, EC 3.2.2.4
   adenine + D-ribose 5-phosphate ⇌ AMP + H2O  (intracellular)
   Genes: Y75_p1946

58. Adenosine:phosphate alpha-D-ribosyltransferase, EC 2.4.2.1, 2.4.2.28
   adenosine + phosphate ⇌ adenine + alpha-D-ribose 1-phosphate(2-)  (intracellular)
   Genes: Y75_p4268 or Y75_p2124

59. Deoxyadenosine:orthophosphate ribosyltransferase, EC 2.4.2.1, 2.4.2.4
   adenine + 2-deoxy-alpha-D-ribose 1-phosphate(2-) ⇌ 2'-deoxyadenosine + phosphate  (intracellular)
   Genes: Y75_p4268

60. ATP:deoxyadenosine 5'-phosphotransferase, EC 2.7.1.74, 2.7.1.76
   H(+) + dAMP + ADP ⇌ ATP + 2'-deoxyadenosine  (intracellular)
   Genes: Y75_p0467 or Y75_p2257 or Y75_p2682 or Y75_p4257

61. D-Ribose 1,5-phosphomutase, EC 5.4.2.2, 5.4.2.7
   alpha-D-ribose 1-phosphate(2-) ⇌ D-ribose 5-phosphate  (intracellular)
   Genes: Y75_p4267 or Y75_p0667

62. ATP:D-ribose-5-phosphate diphosphotransferase, EC 2.7.6.1
   H(+) + AMP + 5-phosphoribosyl diphosphate ⇌ ATP + D-ribose 5-phosphate  (intracellular)
   Genes: Y75_p1179

63. ADP-ribose ribophosphohydrolase, EC 3.6.1.-, 3.6.1.13, 3.6.1.21, 3.6.1.53
   H2O + ADP-D-ribose ⇌ 2 H(+) + AMP + D-ribose 5-phosphate  (intracellular)
   Genes: Y75_p2960 or Y75_p3779

64. Xanthosine:orthophosphate ribosyltransferase, EC 2.4.2.-, 2.4.2.1
   9H-xanthine + alpha-D-ribose 1-phosphate(2-) ⇌ xanthosine + phosphate  (intracellular)
   Genes: Y75_p4268 or Y75_p2367

65. Xanthosine 5'-phosphate phosphohydrolase, EC 3.1.3.5
   H2O + 5'-xanthylate(2-) ⇌ xanthosine + phosphate  (intracellular)
   Genes: Y75_p0467 or Y75_p2257 or Y75_p2682 or Y75_p4257

66. guanosine:phosphate alpha-D-ribosyltransferase, EC 2.4.2.1, 2.4.2.15
   guanine + alpha-D-ribose 1-phosphate(2-) ⇌ guanosine + phosphate  (intracellular)
   Genes: Y75_p4268

67. Guanosine 5'-monophosphate phosphohydrolase, EC 3.1.3.1, 3.1.3.2, 3.1.3.25, 3.1.3.31, 3.1.3.5, 3.1.3.6, 3.6.1.11
   guanosine + phosphate ⇌ GMP(3-) + H2O  (intracellular)
   Genes: Y75_p0467 or Y75_p2257 or Y75_p2682 or Y75_p4257

68. ATP:guanosine 5'-phosphotransferase, EC 2.7.1.73
   H(+) + GMP(3-) + ADP ⇌ ATP + guanosine  (intracellular)
   Genes: Y75_p0464

69. GMP:diphosphate 5-phospho-alpha-D-ribosyltransferase, EC 2.4.2.22, 2.4.2.7, 2.4.2.8
   guanine + 5-phosphoribosyl diphosphate ⇌ diphosphate(3-) + GMP(3-)  (intracellular)
   Genes: Y75_p0122 or Y75_p0229 or Y75_p0456

70. GTP diphosphohydrolase (diphosphate-forming), EC 3.5.4.25, 3.6.1.19, 3.6.1.55, 3.6.1.8, 3.6.1.9
   H2O + GTP ⇌ H(+) + diphosphate(3-) + GMP(3-)  (intracellular)
   Genes: Y75_p2718 or Y75_p2884

71. XMP:pyrophosphate phosphoribosyltransferase, EC 2.4.2.22, 2.4.2.8
   9H-xanthine + 5-phosphoribosyl diphosphate ⇌ diphosphate(3-) + 5'-xanthylate(2-)  (intracellular)
   Genes: Y75_p0122 or Y75_p0229

72. Deoxyguanosine 5'-triphosphate:DNA deoxynucleotidyltransferase (DNA-directed), EC 2.7.7.7
   diphosphate(3-) + DNA ⇌ dGTP(3-) + DNA  (intracellular)
   Genes: Y75_p0180 or Y75_p0206 or Y75_p0457 or Y75_p0630 or Y75_p1069 or Y75_p1818 or Y75_p3322 or Y75_p3472 or Y75_p4142 or Y75_p4255

73. ATP:dGDP phosphotransferase, EC 2.7.4.6
   H(+) + ATP + dGDP ⇌ dGTP(3-) + ADP  (intracellular)
   Genes: Y75_p2471 or Y75_p1651 or Y75_p1830

74. 2'-Deoxyguanosine 5'-triphosphate:oxydized-thioredoxin 2'-oxidoreductase, EC 1.17.4.2
   thioredoxin + GTP ⇌ thioredoxin disulfide + H2O + dGTP(3-)  (intracellular)
   Genes: Y75_p4123

75. dGTP:pyruvate 2-O-phosphotransferase, EC 2.7.1.40
   pyruvate + dGTP(3-) ⇌ H(+) + dGDP + phosphoenolpyruvate  (intracellular)
   Genes: Y75_p1651 or Y75_p1830 or Y75_p2471

76. ATP:sulfate adenylyltransferase, EC 2.7.7.4
   H(+) + ATP + sulfate ⇌ diphosphate(3-) + adenosine 5'-phosphosulfate  (intracellular)
   Genes: Y75_p2689 or Y75_p2690

77. ATP:adenylylsulfate 3'-phosphotransferase, EC 2.7.1.25
   H(+) + 3'-phosphoadenosine-5'-phosphosulfate + ADP ⇌ adenosine 5'-phosphosulfate + ATP  (intracellular)
   Genes: Y75_p2688 or Y75_p4100

78. XTP pyrophosphohydrolase, EC 3.6.1.-, 3.6.1.19
   H(+) + diphosphate(3-) + 5'-xanthylate(2-) ⇌ XTP(3-) + H2O  (intracellular)
   Genes: Y75_p2884

79. ATP diphosphohydrolase (diphosphate-forming), EC 3.6.1.8, 6.5.1.1, 6.5.1.3
   H2O + ATP ⇌ H(+) + diphosphate(3-) + AMP  (intracellular)
   Genes: Y75_p2718

80. 2'-Deoxyinosine-5'-triphosphate pyrophosphohydrolase, EC 3.6.1.-, 3.6.1.19
   dITP + H2O ⇌ H(+) + diphosphate(3-) + dIMP  (intracellular)
   Genes: Y75_p2884

81. GTP diphosphate-lyase (cyclizing; 3',5'-cyclic-GMP-forming), EC 4.6.1.1, 4.6.1.2
   diphosphate(3-) + 3',5'-cyclic GMP(1-) ⇌ GTP  (intracellular)
   Genes: Y75_p3372

82. 1-(5'-Phosphoribosyl)-5-amino-4-imidazolecarboxamide:pyrophosphate phosphoribosyltransferase, EC 2.4.2.7
   5-phosphoribosyl diphosphate + 5-amino-4-imidazolecarboxyamide ⇌ diphosphate(3-) + 5-amino-1-(5-phospho-D-ribosyl)imidazole-4-carboxamide(2-)  (intracellular)
   Genes: Y75_p0456

83. 1-(5'-Phosphoribosyl)-5-amino-4-(N-succinocarboxamide)-imidazole AMP-lyase, EC 4.3.2.2
   (2S)-2-[5-amino-1-(5-O-phosphonato-beta-D-ribosyl)imidazole-4-carboxamido]succinate ⇌ 5-amino-1-(5-phospho-D-ribosyl)imidazole-4-carboxamide(2-) + fumarate(2-)  (intracellular)
   Genes: Y75_p1101

84. Guanine aminohydrolase, EC 3.5.4.3
   H(+) + H2O + guanine ⇌ NH4(+) + 9H-xanthine  (intracellular)
   Genes: Y75_p2816

85. hypoxanthine:NAD+ oxidoreductase, EC 1.1.1.204, 1.17.1.4
   H2O + hypoxanthine + NAD(+) ⇌ H(+) + NADH(2-) + 9H-xanthine  (intracellular)
   Genes: Y75_p0276 or Y75_p0277 or Y75_p0278 or Y75_p2799 or Y75_p2800 or Y75_p2801

86. (S)-Ureidoglycolate:NAD+ oxidoreductase, EC 1.1.1.154
   H(+) + NADH(2-) + oxalurate ⇌ (-)-ureidoglycolate + NAD(+)  (intracellular)
   Genes: Y75_p0503

87. xanthine:NAD+ oxidoreductase, EC 1.1.1.204, 1.17.1.4
   H(+) + NADH(2-) + 7,9-dihydro-1H-purine-2,6,8(3H)-trione ⇌ 9H-xanthine + H2O + NAD(+)  (intracellular)
   Genes: Y75_p0276 or Y75_p0277 or Y75_p0278 or Y75_p2799 or Y75_p2800 or Y75_p2801

88. Hypoxanthine:oxygen oxidoreductase, EC 1.17.1.4, 1.17.3.2, 1.2.3.11
   H2O + hypoxanthine + dioxygen ⇌ 9H-xanthine + hydrogen peroxide  (intracellular)
   Genes: Y75_p0276 or Y75_p0277 or Y75_p0278 or Y75_p2799 or Y75_p2800 or Y75_p2801

89. Xanthine:oxygen oxidoreductase, EC 1.17.3.2
   hydrogen peroxide + 7,9-dihydro-1H-purine-2,6,8(3H)-trione ⇌ 9H-xanthine + H2O + dioxygen  (intracellular)
   Genes: Y75_p0276 or Y75_p0277 or Y75_p0278 or Y75_p2799 or Y75_p2800 or Y75_p2801

90. (S)-Ureidoglycolate:NADP+ oxidoreductase, EC 1.1.1.154
   H(+) + oxalurate + NADPH ⇌ (-)-ureidoglycolate + NADP(+)  (intracellular)
   Genes: Y75_p0503

91. ATP:GDP phosphotransferase, EC 2.7.4.6, 2.7.4.8
   H(+) + GTP + ADP ⇌ ATP + GDP(2-)  (intracellular)
   Genes: Y75_p2471 or Y75_p1651 or Y75_p1830

92. 1-(5-Phosphoribosyl)-5-amino-4-carboxyimidazole:L-aspartate ligase (ADP-forming), EC 6.3.2.6
   H(+) + (2S)-2-[5-amino-1-(5-O-phosphonato-beta-D-ribosyl)imidazole-4-carboxamido]succinate + ADP + phosphate ⇌ ATP + L-aspartate(1-) + 5-amino-1-(5-phosphonato-D-ribosyl)imidazole-4-carboxylate  (intracellular)
   Genes: Y75_p2429

93. 5-carboxyamino-1-(5-phospho-D-ribosyl)imidazole carboxymutase, EC 5.4.99.18
   5-amino-1-(5-phosphonato-D-ribosyl)imidazole-4-carboxylate ⇌ 5-carboxylatoamino-1-(5-O-phosphonato-D-ribosyl)imidazole(3-)  (intracellular)
   Genes: Y75_p0509

94. ATP:ADP phosphatransferase, EC 2.4.2.12, 2.7.4.6, 3.6.4.10
   ATP + ADP ⇌ ATP + ADP  (intracellular)
   Genes: Y75_p2471 or Y75_p1651 or Y75_p1830

95. ATP:AMP phosphotransferase, EC 2.7.4.3
   AMP + ATP ⇌ 2 ADP  (intracellular)
   Genes: Y75_p0461

96. ATP:IDP phosphotransferase, EC 2.7.4.6
   H(+) + ATP + IDP ⇌ ITP(3-) + ADP  (intracellular)
   Genes: Y75_p2471

97. Allantoin amidohydrolase, EC 3.5.2.5
   H2O + Allantoin ⇌ H(+) + allantoate  (intracellular)
   Genes: Y75_p0498

98. 5-hydroxyisourate amidohydrolase, EC 3.5.2.17
   H(+) + 5-hydroxy-2-oxo-4-ureido-2,5-dihydro-1H-imidazole-5-carboxylate ⇌ 5-hydroxyisouric acid + H2O  (intracellular)
   Genes: Y75_p1937

99. guanosine 3'-diphosphate 5'-triphosphate 5'-phosphohydrolase, EC 3.6.1.11, 3.6.1.40
   2 H(+) + guanosine 3',5'-bis(diphosphate) + phosphate ⇌ H(+) + guanosine 3'-diphosphate 5'-triphosphate + H2O  (intracellular)
   Genes: Y75_p2455 or Y75_p3396

100. ATP:GTP 3'-diphosphotransferase, EC 2.7.6.5
   H(+) + AMP + guanosine 3'-diphosphate 5'-triphosphate ⇌ ATP + GTP  (intracellular)
   Genes: Y75_p2721

101. P1,P4-bis(5'-adenosyl)-tetraphosphate nucleotidebisphosphohydrolase, EC 3.6.1.41
   2 H(+) + 2 ADP ⇌ P(1),P(4)-bis(5'-adenosyl) tetraphosphate(4-) + H2O  (intracellular)
   Genes: Y75_p0049

102. 2',3'-Cyclic GMP 3'-nucleotidohydrolase, EC 3.1.4.16
   H2O + 2',3'-cyclic GMP ⇌ H(+) + 3'-GMP  (intracellular)
   Genes: Y75_p4099

103. 2',3'-Cyclic AMP 3'-nucleotidohydrolase, EC 3.1.4.16
   H2O + 2',3'-cyclic AMP ⇌ H(+) + 3'-AMP  (intracellular)
   Genes: Y75_p4099

104. ATP phosphohydrolase, EC 3.6.3.6
   H2O + ATP ⇌ H(+) + ADP + phosphate  (intracellular)
   Genes: Y75_p2718

105. ATP:dIDP phosphotransferase, EC 2.7.4.6
   dIDP + ATP ⇌ dITP + ADP  (intracellular)
   Genes: Y75_p2471

106. ATP:adenosine 5'-phosphotransferase, EC 2.7.1.20, 2.7.1.74
   H(+) + AMP + ADP ⇌ adenosine + ATP  (intracellular)
   Genes: Y75_p0467 or Y75_p2257 or Y75_p2682 or Y75_p4257

107. Adenosine 5'-monophosphate phosphohydrolase, EC 3.1.3.1, 3.1.3.2, 3.1.3.31, 3.1.3.5, 3.1.3.6, 3.6.1.11, 3.6.1.5, 3.6.1.9
   adenosine + phosphate ⇌ AMP + H2O  (intracellular)
   Genes: Y75_p0467 or Y75_p2257 or Y75_p2682 or Y75_p4257

Subsystem: Purine metabolism